AGORA2 Escherichia coli 174750: Ascorbate and aldarate metabolism
Organism: Escherichia coli 174750
8 reactions and 13 genes.

- 2-Dehydro-3-deoxy-L-pentonate -> 2,5-Dioxopentanoate + Water in the cytosol. 2-Dehydro-3-deoxy-L-arabinonate hydro-lyase (EC 4.2.1.43), encoded by WP_000048190.1 or EC174750_RS12380.
- L-ascorbate-6-phosphate + Water -> 3-keto-L-gulonate-6-phosphate + proton in the cytosol. L-ascorbate 6-phosphate lactonase (EC 3.1.1.-), encoded by EC174750_RS01200.
- D-Galactarate -> 5-Dehydro-4-deoxy-D-glucarate + Water in the cytosol. galactarate dehydratase (EC 4.2.1.42), encoded by (EC174750_RS23550 or WP_001273753.1) or (EC174750_RS03180 or WP_004016732.1 or WP_004019172.1 or EC174750_RS12440).
- 5-Dehydro-4-deoxy-D-glucarate -> 2-Hydroxy-3-oxopropanoate + Pyruvate in the cytosol. 5-dehydro-4-deoxyglucarate aldolase (EC 4.1.2.20), encoded by EC174750_RS23560.
- 2-Hydroxy-3-oxopropanoate + Pyruvate <-> 2-Dehydro-3-deoxy-D-glucarate in the cytosol. 2-dehydro-3-deoxyglucarate aldolase (EC 4.1.2.20), encoded by EC174750_RS23560.
- D-glucarate(2-) -> 5-Dehydro-4-deoxy-D-glucarate + Water in the cytosol. glucarate dehydratase (EC 4.2.1.40), encoded by EC174750_RS08350 or WP_004017615.1.
- D-glucarate(2-) -> 2-Dehydro-3-deoxy-D-glucarate + Water in the cytosol. D-glucarate hydro-lyase (EC 4.2.1.40), encoded by EC174750_RS08350 or WP_004017615.1.
- L-gulono-1,4-lactone + Water <-> L-gulonate + proton in the cytosol. L-Gulono-1,4-lactone lactonohydrolase, encoded by WP_000635545.1.

Genes: WP_000048190.1, EC174750_RS12380, EC174750_RS23560, EC174750_RS01200, EC174750_RS23550, WP_001273753.1, EC174750_RS03180, WP_004016732.1, WP_004019172.1, EC174750_RS12440, EC174750_RS08350, WP_004017615.1, WP_000635545.1